One subsystem of 360106.6 (emmamglass/PATHGENN), a genome-scale metabolic model of Campylobacter fetus subsp. fetus 82-40: 7 reactions and 10 genes.
The model file names no subsystems; reactions are grouped by the subsystem or pathway that their identifiers have in BiGG, VMH, KEGG or MetaCyc, so a group may be only a fragment of its pathway.
Identifiers like lagg:B0E33_10030 are KEGG genes, often of other species, which seem to stand in for this genome's matching genes.

1. 2-phenylacetamide amidohydrolase, EC 3.5.1.4
   2-Phenylacetamide + H2O + H+ <=> NH3 + PACT  (cytosol)
   Genes: lagg:B0E33_10030

2. Phenylacetate-Coa Ligase, EC 6.2.1.30
   ATP + CoA + PACT => Phenylacetyl-CoA + PPi + AMP + 2 H+  (cytosol)
   Genes: dba:Dbac_1405 or dov:DSCO28_35770 or dwd:DSCW_47150

3. Caffeoyl-CoA O-methyltransferase, EC 2.1.1.104
   Caffeoyl-CoA + S-Adenosyl-L-methionine <=> Feruloyl-CoA + S-Adenosyl-homocysteine + H+  (cytosol)
   Genes: fat:DVK85_08255 or cff:CFF8240_1591

4. 2-hydroxy-6-ketononotrienedioate hydrolase, EC 3.7.1.-, 3.7.1.14
   2-Hydroxy-6-ketononatrienedioate + H2O => Oxopent-4-enoate + H+ + Fumarate  (cytosol)
   Genes: crx:CRECT_1183

5. 2-Hydroxy-6-Oxonona-2,4-Diene-1,9-Dioate Succinylhydrolase, EC 3.7.1.-, 3.7.1.14
   2-Hydroxy-6-oxonona-2,4-diene-1,9-dioate + H2O => Succinate + H+ + Oxopent-4-enoate  (cytosol)
   Genes: crx:CRECT_1183

6. Phenylalanine Transaminase, EC 2.6.1.1, 2.6.1.5, 2.6.1.57
   L-Glutamate + Phenylpyruvate <=> 2-Oxoglutarate + L-Phenylalanine  (cytosol)
   Genes: cff:CFF8240_0897 or cff:CFF8240_0268

7. D-Phenylalanine:2-oxoglutarate aminotransferase, EC 2.6.1.21
   D-Phenylalanine + 2-Oxoglutarate <=> Phenylpyruvate + D-Glutamate  (cytosol)
   Genes: cff:CFF8240_0563

Subsystem: Phenylalanine metabolism